Path2Models BMID000000141695: Cysteine and methionine metabolism
Organism: Rickettsia rickettsii str. Hino
8 reactions and 6 genes.
The model assigns no subsystems; reactions are grouped by the KEGG pathway of their KEGG reaction, so a group may be only a fragment of its pathway. Arrows are two-way because the pipeline did not curate directions.

1. ATP:L-aspartate 4-phosphotransferase, EC 2.7.2.4
   ATP + L-aspartate(1-) ⇌ 4-phosphonato-L-aspartic acid(2-) + ADP  (intracellular)
   Genes: RPJ_06400

2. L-Aspartate-4-semialdehyde:NADP+ oxidoreductase (phosphorylating), EC 1.2.1.11
   H(+) + 4-phosphonato-L-aspartic acid(2-) + NADPH ⇌ L-aspartate 4-semialdehyde + NADP(+) + phosphate  (intracellular)
   Genes: RPJ_02400

3. ATP:L-methionine S-adenosyltransferase, EC 2.5.1.6
   H2O + ATP + L-methionine zwitterion ⇌ diphosphate(3-) + S-adenosyl-L-methionine + phosphate  (intracellular)
   Genes: RPJ_06600 or RPJ_06610

4. S-Adenosyl-L-methionine:DNA (cytosine-5-)-methyltransferase, EC 2.1.1.37
   H(+) + a DNA 5-methylcytosine + S-adenosyl-L-homocysteine ⇌ DNA-Cytosines + S-adenosyl-L-methionine  (intracellular)
   Genes: RPJ_00420

5. L-cysteate:2-oxoglutarate aminotransferase, EC 2.6.1.1
   2-oxoglutarate + L-cysteate(1-) ⇌ 3-sulfonatopyruvate(2-) + L-glutamate  (intracellular)
   Genes: RPJ_00690

6. 3-sulfino-L-alanine:2-oxoglutarate aminotransferase, EC 2.6.1.-, 2.6.1.1
   2-oxoglutarate + 3-sulfino-L-alanine ⇌ 3-sulfinyl-pyruvate + L-glutamate  (intracellular)
   Genes: RPJ_00690

7. L-Cysteine:2-oxoglutarate aminotransferase, EC 2.6.1.1, 2.6.1.3
   2-oxoglutarate + L-cysteine zwitterion ⇌ 3-mercaptopyruvate + L-glutamate  (intracellular)
   Genes: RPJ_00690

8. L-cysteine:2-oxoglutarate aminotransferase, EC 2.6.1.1
   2-oxoglutarate + L-cysteine zwitterion ⇌ 3-mercaptopyruvate + glutamate(1-)  (intracellular)
   Genes: RPJ_00690

Genes: RPJ_06400, RPJ_02400, RPJ_06600, RPJ_06610, RPJ_00420, RPJ_00690